Cardiolipin Biosynthesis CL(i-15:0/17:0/17:0/21:0) (SMP0237596)

Organism: Homo sapiens
Category: Metabolite Pathway / Metabolic

Reactions among these elements:
1. Dihydroxyacetone phosphate + NADH => Glycerol 3-phosphate + NAD; catalysed by Glycerol-3-phosphate dehydrogenase [NAD(+)], cytoplasmic (GPD1)
2. Isopentadecanoyl-CoA + Glycerol 3-phosphate => Coenzyme A + LysoPA(i-15:0/0:0); catalysed by Glycerol-3-phosphate acyltransferase

Proteins:
Glycerol-3-phosphate dehydrogenase [NAD(+)], cytoplasmic (GPD1, P21695); 1-Acyl-sn-glycerol-3-phosphate acyltransferase epsilon (AGPAT5, Q9NUQ2); Phosphatidate cytidylyltransferase 2 (CDS2, O95674); CDP-diacylglycerol--glycerol-3-phosphate 3-phosphatidyltransferase, mitochondrial (PGS1, Q32NB8); Phosphatidylglycerophosphatase and protein-tyrosine phosphatase 1 (PTPMT1, Q8WUK0); Cardiolipin synthase (CRLS1, Q9UJA2); Glycerol-3-phosphate acyltransferase

Genes in the diagram:
GPAM

Metabolites:
Coenzyme A; Cytidine monophosphate; Cytidine triphosphate; Dihydroxyacetone phosphate; Glycerol 3-phosphate; Heptadecanoyl-CoA; Hydrogen Ion; Isopentadecanoyl-CoA; LysoPA(i-15:0/0:0); NAD; NADH; PG(16:0/16:0); Phosphate; Pyrophosphate; Water

Description:
Cardiolipin (CL) is an important component of the inner mitochondrial membrane where it constitutes about 20% of the total lipid composition. It is essential for the optimal function of numerous enzymes that are involved in mitochondrial energy metabolism (Wikipedia). Cardiolipin biosynthesis occurs mainly in the mitochondria, but there also exists an alternative synthesis route for CDP-diacylglycerol that takes place in the endoplasmic reticulum. This second route may supplement this pathway. All membrane-localized enzymes are coloured dark green in the image. First, dihydroxyacetone phosphate (or glycerone phosphate) from glycolysis is used by the cytosolic enzyme glycerol-3-phosphate dehydrogenase [NAD(+)] to synthesize sn-glycerol 3-phosphate. Second, the mitochondrial outer membrane enzyme glycerol-3-phosphate acyltransferase esterifies an acyl-group to the sn-1 position of sn-glycerol 3-phosphate to form 1-acyl-sn-glycerol 3-phosphate (lysophosphatidic acid or LPA). Third, the enzyme 1-acyl-sn-glycerol-3-phosphate acyltransferase converts LPA into phosphatidic acid (PA or 1,2-diacyl-sn-glycerol 3-phosphate) by esterifying an acyl-group to the sn-2 position of the glycerol backbone. PA is then transferred to the inner mitochondrial membrane to continue cardiolipin synthesis. Fourth, magnesium-dependent phosphatidate cytidylyltransferase catalyzes the conversion of PA into CDP-diacylglycerol. Fifth, CDP-diacylglycerol--glycerol-3-phosphate 3-phosphatidyltransferase synthesizes phosphatidylglycerophosphate (PGP). Sixth, phosphatidylglycerophosphatase and protein-tyrosine phosphatase dephosphorylates PGP to form phosphatidylglycerol (PG). Last, cardiolipin synthase catalyzes the synthesis of cardiolipin by transferring a phosphatidyl group from a second CDP-diacylglycerol to PG. It requires a divalent metal cation cofactor.

References:
PMID 16678169, PMID 21173190, PMID 22409430, PMID 18238778, PMID 16460752, PMID 24549054, PMID 7772607, PMID 14702039, PMID 17974005